A KEGG organism pathway
Organism: Chlamydia psittaci Mat116 (Prokaryotes > Bacteria > Chlamydiota > Chlamydia)
Derived from the reference map by orthology, which does not show that the pathway is active here.

Genes:
secA (AO9_04750): preprotein translocase subunit SecA [K03070; EC 7.4.2.8]
secG (AO9_01655): preprotein translocase subunit SecG [K03075]
secY (AO9_00580): preprotein translocase subunit SecY [K03076]
AO9_03390: signal peptidase I [K03100; EC 3.4.21.89]
lspA (AO9_01130): signal peptidase II [K03101; EC 3.4.23.36]
AO9_03365: signal recognition particle subunit SRP54 [K03106; EC 3.6.5.4]
AO9_04035: fused signal recognition particle receptor [K03110]
yajC (AO9_04535): preprotein translocase subunit YajC [K03210]
AO9_02475: YidC/Oxa1 family membrane protein insertase [K03217]
AO9_00955: SecD/SecF fusion protein [K12257]

This pathway is Protein export - Chlamydia psittaci Mat116.
KEGG pathway cpsa03060
Class: Genetic Information Processing > Folding, sorting and degradation

The protein export is the active transport of proteins from the cytoplasm to the exterior of the cell, or to the periplasmic compartment in Gram-negative bacteria. The sec dependent pathway is the general protein export system that transports newly synthesized proteins into or across the cell membrane. The translocation channel is formed from a conserved trimeric membrane protein complex, called the Sec61/SecY complex. The twin-arginine translocation (Tat) pathway is another protein transport system that transports folded proteins in bacteria, archaea, and chloroplasts. Many Tat systems comprise three functionally different membrane proteins, TatA, TatB, and TatC, but TatA and TatE seem to have overlapping functions, with TatA having by far the more important role.
